Pantothenate and CoA biosynthesis in Gardnerella vaginalis
Subsystem of 2702.173 (emmamglass/ProbioticsAndWomensHealth), a genome-scale metabolic model of Gardnerella vaginalis. It holds 11 reactions and 6 genes.
The model file names no subsystems; reactions are grouped by the subsystem or pathway that their identifiers have in BiGG, VMH, KEGG or MetaCyc, so a group may be only a fragment of its pathway.
Identifiers like gvh:HMPREF9231_0081 are KEGG genes, often of other species, which seem to stand in for this genome's matching genes.

1. (R)-Pantoate:NADP+ 2-oxidoreductase, EC 1.1.1.169
   Pantoate + NADP ⇌ 2-Dehydropantoate + NADPH + H+  (cytosol)
   Genes: gvh:HMPREF9231_0081

2. Acetolactate Synthase, EC 2.2.1.6
   2 Pyruvate + H+ → ALCTT + CO2  (cytosol)
   Genes: gva:HMPREF0424_1043

3. ATP:pantothenate 4'-phosphotransferase, EC 2.7.1.33, 2.7.1.34
   Pantetheine + ATP ⇌ Phosphopantetheine + ADP + H+  (cytosol)
   Genes: gva:HMPREF0424_1063

4. Pantetheine-Phosphate Adenylyltransferase, EC 2.7.7.3
   ATP + Phosphopantetheine → PPi + Dephospho-CoA  (cytosol)
   Genes: gva:HMPREF0424_0332

5. Dephospho-Coa Kinase, EC 2.7.1.24
   Dephospho-CoA + ATP → ADP + CoA + H+  (cytosol)
   Genes: gva:HMPREF0424_0605

6. ATP:pantothenate 4'-phosphotransferase, EC 2.7.1.33
   N-Pantothenoylcysteine + ATP ⇌ (R)-4'-Phosphopantothenoyl-L-cysteine + ADP + H+  (cytosol)
   Genes: gva:HMPREF0424_1063

7. N-[(R)-4'-Phosphopantothenoyl]-L-cysteine carboxy-lyase, EC 4.1.1.36
   (R)-4'-Phosphopantothenoyl-L-cysteine + H+ → CO2 + Phosphopantetheine  (cytosol)

8. CoA:apo-[acyl-carrier-protein] pantetheinephosphotransferase, EC 2.7.8.-, 2.7.8.7
   apo-ACP + CoA ⇌ ACP + Adenosine 3-5-bisphosphate  (cytosol)
   Genes: gva:HMPREF0424_1194

9. ATP:pantothenate 4-phosphotransferase
   H2O [cytosol] + ATP [cytosol] + PAN [extracellular] → ADP [cytosol] + Phosphate [cytosol] + H+ [cytosol] + PAN [cytosol]

10. ATP:pantothenate 4'-phosphotransferase, EC 2.7.1.33
   PAN + ATP ⇌ 4-phosphopantothenate + ADP + H+  (cytosol)
   Genes: gva:HMPREF0424_1063

11. (R)-4'-Phosphopantothenate:L-cysteine ligase, EC 6.3.2.5, 6.3.2.51
   ATP + L-Cysteine + 4-phosphopantothenate → PPi + AMP + 2 H+ + (R)-4'-Phosphopantothenoyl-L-cysteine  (cytosol)